Organism: Homo sapiens
Category: Metabolic

Reactions:
1. NADH + Dihydroxyacetone phosphate + Hydrogen Ion => NAD + Glycerol 3-phosphate; catalyst: Glycerol-3-phosphate dehydrogenase [NAD(+)], cytoplasmic (GPD1)
2. Eicosadienoyl-CoA + Glycerol 3-phosphate => Coenzyme A + LPA(20:2(11Z,14Z)/0:0); catalyst: Glycerol-3-phosphate acyltransferase 1, mitochondrial (GPAM)
3. Palmityl-CoA + LPA(20:2(11Z,14Z)/0:0) => Coenzyme A + PA(20:2(11Z,14Z)/16:0); catalyst: 1-acyl-sn-glycerol-3-phosphate acyltransferase alpha (AGPAT1)
4. Water + PA(20:2(11Z,14Z)/16:0) => DG(20:2(11Z,14Z)/16:0/0:0) + Phosphate; catalyst: Phosphatidate phosphatase LPIN1 (LPIN1)
5. Clupanodonoyl-CoA + DG(20:2(11Z,14Z)/16:0/0:0) => Coenzyme A + TG(20:2(11Z,14Z)/16:0/22:5(7Z,10Z,13Z,16Z,19Z)); catalyst: Diacylglycerol O-acyltransferase 1 (DGAT1)

Linked pathways:
Glycolysis via Dihydroxyacetone phosphate

Proteins:
Glycerol-3-phosphate acyltransferase 1, mitochondrial (GPAM, Q9HCL2); Glycerol-3-phosphate dehydrogenase [NAD(+)], cytoplasmic (GPD1, P21695); 1-acyl-sn-glycerol-3-phosphate acyltransferase alpha (AGPAT1, Q99943); Diacylglycerol O-acyltransferase 1 (DGAT1, O75907); Phosphatidate phosphatase LPIN1 (LPIN1, Q14693)

Metabolites:
Clupanodonoyl-CoA; Coenzyme A; DG(20:2(11Z,14Z)/16:0/0:0); Dihydroxyacetone phosphate; Eicosadienoyl-CoA; Glycerol 3-phosphate; Hydrogen Ion; LPA(20:2(11Z,14Z)/0:0); NAD; NADH; PA(20:2(11Z,14Z)/16:0); Palmityl-CoA; Phosphate; TG(20:2(11Z,14Z)/16:0/22:5(7Z,10Z,13Z,16Z,19Z)); Water

Summary:
A triglyceride (TG, triacylglycerol, TAG, or triacylglyceride) is an ester derived from glycerol and three fatty acids. Triglycerides are the main constituents of body fat in humans and other animals, as well as vegetable fat. They are also present in the blood to enable the bidirectional transference of adipose fat and blood glucose from the liver, and are a major component of human skin oils. (Wikipedia) De novo biosynthesis of triglycerides is also known as the phosphatidic acid pathway, and it is mainly associated with the liver and adipose tissue. All membrane-localized enzymes are coloured dark green in the image. First, dihydroxyacetone phosphate (or glycerone phosphate) from glycolysis is used by the cytosolic enzyme glycerol-3-phosphate dehydrogenase [NAD(+)] to synthesize sn-glycerol 3-phosphate. Second, the mitochondrial outer membrane enzyme glycerol-3-phosphate acyltransferase esterifies an acyl-group to the sn-1 position of sn-glycerol 3-phosphate to form 1-acyl-sn-glycerol 3-phosphate (lysophosphatidic acid or LPA). The next three steps are localized to the endoplasmic reticulum membrane. The enzyme 1-acyl-sn-glycerol-3-phosphate acyltransferase converts LPA into phosphatidic acid (1,2-diacyl-sn-glycerol 3-phosphate) by esterifying an acyl-group to the sn-2 position of the glycerol backbone. Next, magnesium-dependent phosphatidate phosphatase catalyzes the conversion of phosphatidic acid into diacylglycerol. Last, the enzyme diacylglycerol O-acyltransferase synthesizes triacylglycerol from diacylglycerol and a fatty acyl-CoA.

References:
PMID 18238778, PMID 21873652, PMID 16214399, PMID 8944226, PMID 24549054, PMID 7772607, PMID 14702039, PMID 17974005

Pathway: De Novo Triacylglycerol Biosynthesis TG(20:2(11Z,14Z)/16:0/22:5(7Z,10Z,13Z,16Z,19Z)) (SMP0034554, PW035456)